Lysine metabolism in Gordonia terrae 3612
Subsystem of EMBL GEMs Gordonia terrae 3612, a genome-scale metabolic model of Gordonia terrae 3612. It holds 6 reactions and 6 genes.
The model file names no subsystems; reactions are grouped by the subsystem or pathway that their identifiers have in BiGG, VMH, KEGG or MetaCyc, so a group may be only a fragment of its pathway.

1. Lysine oxygenase, EC 1.13.12.2
   L-Lysine + O2 → CO2 + H+ + H2O + 5-Aminopentanamide  (cytosol)

2. APENTAMAH, EC 3.5.1.30
   H2O + 5-Aminopentanamide → 5-Aminopentanoate + Ammonia  (cytosol)
   Genes: BCM27_RS12990 [WP_004019805_1]

3. 5-aminopentanoate:2-oxoglutarate aminotransferase, EC 2.6.1.48
   2-Oxoglutarate + 5-Aminopentanoate ⇌ L-Glutamate + 5-Oxopentanoate  (cytosol)
   Genes: BCM27_RS21045 [WP_004021328_1]

4. Glutarate-semialdehyde:NAD+ oxidoreductase, EC 1.2.1.20
   H2O + NAD+ + 5-Oxopentanoate → 2 H+ + NADH + Glutarate  (cytosol)
   Genes: BCM27_RS13730 [WP_004018674_1] or BCM27_RS03005 [WP_004022110_1] or BCM27_RS04620 [WP_004023246_1]

5. Glutaryl-CoA synthetase, EC 6.2.1.6
   ATP + CoA + Glutarate → ADP + Phosphate + Glutaryl-CoA  (cytosol)

6. Glutaryl-CoA dehydrogenase (citosol), EC 1.3.99.7
   FAD + H+ + Glutaryl-CoA → Crotonoyl-CoA + CO2 + FADH2  (cytosol)
   Genes: BCM27_RS21810 [WP_004022291_1]

Genes: BCM27_RS12990, BCM27_RS21045, BCM27_RS21810, BCM27_RS13730, BCM27_RS03005, BCM27_RS04620